BAI-PWY in an organism or community that the file does not name
Subsystem of CA (cumbof/muODE), a genome-scale metabolic model of an organism or community that the file does not name. It holds 8 reactions and 3 genes.

- NAD + Lithocholate <=> H+ + NADH + 3-Oxo-5beta-cholanate in the cytosol. 3alpha-Hydroxy-5beta-cholanate:NAD+ oxidoreductase (EC 1.1.1.52), encoded by AAVN02000002_1_21.
- NAD + Choloyl-CoA <=> 2 H+ + NADH + 3-dehydrocholoyl-CoA in the cytosol. BAIAEUBSP-RXN (EC 1.1.1.395), encoded by AAVN02000002_1_21.
- NAD + 3-dehydrocholoyl-CoA => H+ + NADH + 3-dehydro-delta4-choloyl-CoA in the cytosol. BAI3OXO-OXRED-RXN (EC 1.3.1.115), encoded by AAVN02000002_1_296 or AAVN02000008_1_38.
- H+ + NADH + 12alpha-Hydroxy-3-oxochola-4,6-dienoate => NAD + 12-alpha-hydroxy-3 oxochol-4-enoate in the cytosol. 3-dehydro-bile acid Δ4,6-reductase (EC 1.3.1.116), encoded by AAVN02000002_1_296 or AAVN02000008_1_38.
- NAD + Deoxycholate <=> H+ + NADH + (5beta,12alpha)-12-hydroxy-3-oxocholan-24-oate in the cytosol. 3alpha-hydroxycholanate dehydrogenase (NAD+) utilizing DCA, encoded by AAVN02000002_1_21.
- NAD + Chenodeoxycholoyl-CoA <=> 2 H+ + NADH + 3-dehydrochenodeoxycholoyl-CoA in the cytosol. 3-hydroxy bile acid-CoA-ester 3-dehydrogenase (EC 1.1.1.395), encoded by AAVN02000002_1_21.
- NAD + 3-dehydrochenodeoxycholoyl-CoA <=> H+ + NADH + 7alpha-hydroxy-3-oxochol-4-en-24-oyl-CoA in the cytosol. 3-oxocholoyl-CoA 4-desaturase (EC 1.3.1.115), encoded by AAVN02000002_1_296 or AAVN02000008_1_38.
- H+ + NADH + 3-oxochol-4,6-dienoate-c0 => NAD + 3-oxochol-4-en-24-oate-c0 in the cytosol. 3-dehydro-bile acid Δ4,6-reductase (EC 1.3.1.116), encoded by AAVN02000002_1_296 or AAVN02000008_1_38.

Genes: AAVN02000002_1_21, AAVN02000002_1_296, AAVN02000008_1_38